SRR9220620.asm1 (Gibbons-Lab/2021_microbiome_course_data): Cysteine Metabolism
Organism: an organism or community that the file does not name
20 reactions and 38 genes.
The model file names no subsystems; reactions are grouped by the subsystem or pathway that their identifiers have in BiGG, VMH, KEGG or MetaCyc, so a group may be only a fragment of its pathway.

- 3-Sulfino-L-alanine + 2-Oxoglutarate + H+ <-> 3-Sulfinopyruvate + L-Glutamate in the cytosol. 3-sulfino-alanine transaminase (irreversible) (EC 2.6.1.1), encoded by k141_111_16 or k141_139_128 or k141_92_47.
- Cys Gly + H2O -> L-Cysteine + Glycine in the cytosol. Alanyl aminopeptidase (cys-gly) (EC 3.4.11.1, 3.4.11.2, 3.4.11.23, 3.4.13.-, 3.4.13.18), encoded by k141_108_262 or k141_123_125 or k141_139_132 or k141_153_13 or k141_97_57 or k141_97_64 or (k141_114_147 and k141_123_125).
- L-Cysteine + H2O -> Hydrogen sulfide + Ammonium + Pyruvate in the cytosol. Cysteine Desulfhydrase (EC 4.4.1.1, 4.4.1.28, 4.4.1.8), encoded by k141_147_3 or k141_157_60 or k141_52_13 or k141_57_44 or k141_63_19.
- O-Acetyl-L-serine + Hydrogen sulfide -> Acetate + L-Cysteine + H+ in the cytosol. Cysteine synthase (EC 2.5.1.47, 2.5.1.65), encoded by k141_108_281 or k141_108_287.
- L-Cysteine <-> L-Alanine + Sulfur in the cytosol. Cysteine desulfurase, encoded by k141_97_64.
- 2-Oxoglutarate + L-Cysteine -> L-Glutamate + Mercaptopyruvate in the cytosol. Cysteine transaminase (EC 2.6.1.1, 2.6.1.3), encoded by k141_108_111 or k141_111_16 or k141_116_20 or k141_139_128 or k141_92_47.
- Hydrogen cyanide + Mercaptopyruvate -> H+ + Pyruvate + Thiocyanate in the cytosol. 3-mercaptopyruvate sulfurtransferase (EC 2.8.1.2), encoded by k141_131_62 or k141_97_55.
- O-Acetyl-L-serine + Hydrogen sulfide -> Acetate + L-Cysteine + H+ in the cytosol. Cysteine synthase (EC 2.5.1.47, 2.5.1.65), encoded by k141_108_281.
- 3-Sulfino-L-alanine + 2-Oxoglutarate + H+ -> 3-Sulfinopyruvate + L-Glutamate in the cytosol. ASPA2, encoded by k141_116_20.
- D-Cysteine + H2O -> Hydrogen sulfide + Ammonium + Pyruvate in the cytosol. D-cysteine desulfhydrase (EC 4.4.1.15), encoded by k141_147_3.
- ATP + GTP + H2O + Sulfate -> Adenosine 5'-phosphosulfate + GDP + Phosphate + Diphosphate in the cytosol. Sulfate adenyltransferase (EC 2.7.7.4), encoded by k141_80_57 and k141_80_58.
- Adenosine 5'-phosphosulfate + ATP -> ADP + H+ + 3'-Phosphoadenylyl sulfate in the cytosol. Adenylyl-sulfate kinase (EC 2.7.1.25), encoded by k141_80_56 or k141_80_57 or (k141_80_57 and k141_80_58).
- 3'-Phosphoadenylyl sulfate + Reduced thioredoxin -> 2 H+ + Adenosine 3',5'-bisphosphate + Sulfite + Oxidized thioredoxin in the cytosol. Phosphoadenylyl-sulfate reductase (thioredoxin) (EC 1.8.4.8), encoded by k141_103_16 or k141_107_2 or k141_112_120 or k141_116_22 or k141_97_116 or (k141_103_16 and k141_107_2) or (k141_107_2 and k141_97_116).
- H2O + Adenosine 3',5'-bisphosphate -> AMP + Phosphate in the cytosol. 3',5'-bisphosphate nucleotidase (EC 3.1.3.7, 3.1.3.97), encoded by k141_123_86 or k141_80_50.
- 5 H+ + 3 NADPH + Sulfite -> 3 H2O + Hydrogen sulfide + 3 NADP+ in the cytosol. Sulfite reductase (NADPH2) (EC 1.8.1.2), encoded by k141_107_3 or k141_107_4 or (k141_107_3 and k141_107_4).
- Glutaredoxin (reduced) + 3'-Phosphoadenylyl sulfate -> Glutaredoxin (oxidized) + 2 H+ + Adenosine 3',5'-bisphosphate + Sulfite in the cytosol. Phosphoadenylyl-sulfate reductase (glutaredoxin) (EC 1.8.4.8), encoded by k141_107_2 or k141_139_50 or k141_52_127 or k141_57_77 or (k141_107_2 and k141_132_78) or (k141_107_2 and k141_139_50) or (k141_107_2 and k141_52_127) or (k141_107_2 and k141_57_77).
- Acetyl-CoA + L-Serine <-> O-Acetyl-L-serine + CoA in the cytosol. Serine O-acetyltransferase (EC 2.3.1.30), encoded by k141_52_130.
- O-Acetyl-L-serine + Reduced thioredoxin + Thiosulfate -> Acetate + L-Cysteine + H+ + Sulfite + Oxidized thioredoxin in the cytosol. Cysteine synthase  Thiosulfate (EC 2.5.1.47, 2.5.1.49, 4.2.99.8), encoded by k141_108_281 or k141_108_287.
- O-Acetyl-L-serine + Thiosulfate -> Acetate + S-Sulfo-L-cysteine in the cytosol. O-acetyl-L-serine sulfhydrylase (EC 2.5.1.47), encoded by k141_108_281 or k141_108_287 or k141_157_60.
- 2 Reduced glutathione + S-Sulfo-L-cysteine -> L-Cysteine + Oxidized glutathione + H+ + Sulfite in the cytosol. S-sulfo-L-cysteine sulfite lyase, no gene assigned.

Genes: k141_111_16, k141_139_128, k141_92_47, k141_80_56, k141_80_57, k141_80_58, k141_108_281, k141_108_287, k141_108_262, k141_123_125, k141_139_132, k141_153_13, k141_97_57, k141_97_64, k141_114_147, k141_116_20, k141_123_86, k141_80_50, k141_147_3, k141_157_60, k141_52_13, k141_57_44, k141_63_19, k141_108_111, k141_131_62, k141_97_55, k141_103_16, k141_107_2, k141_112_120, k141_116_22, k141_97_116, k141_139_50, k141_52_127, k141_57_77, k141_132_78, k141_52_130, k141_107_3, k141_107_4